Lipopolysaccharide Biosynthesis / Recycling in an organism or community that the file does not name
Subsystem of NT5025 (franciscozorrilla/melanie_screen_GEMs), a genome-scale metabolic model of an organism or community that the file does not name. It holds 62 reactions and 28 genes.
The model file names no subsystems; reactions are grouped by the subsystem or pathway that their identifiers have in BiGG, VMH, KEGG or MetaCyc, so a group may be only a fragment of its pathway.

1. KDO(2)-lipid IV A transport via ABC system (periplasm to extracellular)
   ATP [cytosol] + H2O [cytosol] + KDO(2)-lipid IV(A) [periplasm] -> ADP [cytosol] + H+ [cytosol] + Phosphate [cytosol] + KDO(2)-lipid IV(A) [extracellular space]
   Genes: NZ_CP022122_1_1371 or (NZ_CP022122_1_1030 and NZ_CP022122_1_1031 and NZ_CP022122_1_1371)

2. 3-deoxy -D-manno-octulosonic -acid 8-phosphate synthase, EC 2.5.1.55
   D-Arabinose 5-phosphate + H2O + Phosphoenolpyruvate -> 3-Deoxy-D-manno-octulosonate 8-phosphate + Phosphate  (cytosol)
   Genes: NZ_CP022122_1_836

3. 3-deoxy-manno-octulosonate-8-phosphatase, EC 3.1.3.45
   H2O + 3-Deoxy-D-manno-octulosonate 8-phosphate -> 3-Deoxy-D-manno-2-octulosonate + Phosphate  (cytosol)
   Genes: NZ_CP022122_1_1839

4. 3-deoxy-manno-octulosonate cytidylyltransferase, EC 2.7.7.38
   CTP + 3-Deoxy-D-manno-2-octulosonate -> CMP-3-deoxy-D-manno-octulosonate + Diphosphate  (cytosol)
   Genes: NZ_CP022122_1_1253

5. 3-deoxy-D-manno-octulosonic acid transferase, EC 2.4.99.12
   CMP-3-deoxy-D-manno-octulosonate + 2,3,2'3'-Tetrakis(beta-hydroxymyristoyl)-D-glucosaminyl-1,6-beta-D-glucosamine 1,4'-bisphosphate -> CMP + H+ + KDO-lipid IV(A)  (cytosol)
   Genes: NZ_CP022122_1_41

6. 3-deoxy-D-manno-octulosonic acid transferase, EC 2.4.99.13
   CMP-3-deoxy-D-manno-octulosonate + KDO-lipid IV(A) -> CMP + H+ + KDO(2)-lipid IV(A)  (cytosol)
   Genes: NZ_CP022122_1_41

7. Endotoxin Synthesis (lauroyl transferase), EC 2.3.1.241
   Dodecanoyl-ACP (n-C12:0ACP) + KDO(2)-lipid IV(A) -> Acyl carrier protein + KDO(2)-lipid IV(A) with laurate  (cytosol)

8. UDP-N-acetylglucosamine acyltransferase, EC 2.3.1.129
   (R)-3-Hydroxytetradecanoyl-[acyl-carrier protein] + UDP-N-acetyl-D-glucosamine <-> Acyl carrier protein + UDP-3-O-(3-hydroxytetradecanoyl)-N-acetylglucosamine  (cytosol)
   Genes: NZ_CP022122_1_1472 or (NZ_CP022122_1_1472 and NZ_CP022122_1_1901)

9. UDP-2-N-acetylglucose-2,3-diamine acyltransferase
   (R)-3-Hydroxytetradecanoyl-[acyl-carrier protein] + UDP-2-N-acetylglucose-2,3-diamine <-> Acyl carrier protein + H+ + UDP-3-N-(3-hydroxytetradecanoyl)-2-N-acetylglucosediamine  (cytosol)

10. UDP-3-N-2-N-acetylglucosediamine deacetylase
   H2O + UDP-3-N-(3-hydroxytetradecanoyl)-2-N-acetylglucosediamine -> Acetate + UDP-3-N-(3-hydroxytetradecanoyl)-glucose-2,3-diamine  (cytosol)

11. UDP-3-N-(3-hydroxymyristoyl)glucosediamine 2-N-acyltransferase
   (R)-3-Hydroxytetradecanoyl-[acyl-carrier protein] + UDP-3-N-(3-hydroxytetradecanoyl)-glucose-2,3-diamine -> Acyl carrier protein + H+ + UDP-2,3-bis(3-hydroxytetradecanoyl)glucosediamine  (cytosol)
   Genes: NZ_CP022122_1_1998

12. Lipid A disaccaride synthase (glucosediaminyl)
   2,3-Bis(3-hydroxytetradecanoyl)-beta-D-glucosediamine 1-phosphate + UDP-2,3-bis(3-hydroxytetradecanoyl)glucosediamine -> H+ + UDP + Lipid A Disaccharide (glucosediaminyl)  (cytosol)
   Genes: NZ_CP022122_1_1470

13. Tetraacyldisaccharide 4'kinase (glucosediaminyl)
   ATP + Lipid A Disaccharide (glucosediaminyl) -> ADP + H+ + 2,3,2'3'-Tetrakis(beta-hydroxymyristoyl)-D-glucosaminyl-1,6-beta-D-glucosediaminyl 1,4'-bisphosphate  (cytosol)
   Genes: NZ_CP022122_1_927

14. 3-deoxy-D-manno-octulosonic acid transferase (glucosediaminyl)
   CMP-3-deoxy-D-manno-octulosonate + 2,3,2'3'-Tetrakis(beta-hydroxymyristoyl)-D-glucosaminyl-1,6-beta-D-glucosediaminyl 1,4'-bisphosphate -> CMP + H+ + KDO-lipid IV(A) (glucosediaminyl)  (cytosol)
   Genes: NZ_CP022122_1_41

15. 3-deoxy-D-manno-octulosonic acid transferase (glucosediaminyl)
   CMP-3-deoxy-D-manno-octulosonate + KDO-lipid IV(A) (glucosediaminyl) -> CMP + H+ + KDO(2)-lipid IV(A) (glucosediaminyl)  (cytosol)
   Genes: NZ_CP022122_1_41

16. Endotoxin Synthesis (lauroyl transferase) (glucosediaminyl)
   Dodecanoyl-ACP (n-C12:0ACP) + KDO(2)-lipid IV(A) (glucosediaminyl) -> Acyl carrier protein + KDO(2)-lipid IV(A) with laurate (glucosediaminyl)  (cytosol)

17. Endotoxin Synthesis (myristoyl transferase) (glucosediaminyl)
   Myristoyl-ACP (n-C14:0ACP) + KDO(2)-lipid IV(A) with laurate (glucosediaminyl) -> Acyl carrier protein + KDO(2)-lipid (A) (glucosediaminyl)  (cytosol)

18. Heptosyltransferase I (LPS core synthesis) (glucosediaminyl)
   ADP-L-glycero-D-manno-heptose + KDO(2)-lipid (A) (glucosediaminyl) -> ADP + H+ + Heptosyl-kdo2-lipidA (glucosediaminyl)  (cytosol)

19. Heptosyltransferase II (LPS core synthesis) (glucosediaminyl)
   ADP-L-glycero-D-manno-heptose + Heptosyl-kdo2-lipidA (glucosediaminyl) -> ADP + H+ + Heptosyl-heptosyl-kdo2-lipidA (glucosediaminyl)  (cytosol)
   Genes: NZ_CP022122_1_1518

20. Glucosyltransferase (LPS core synthesis) (glucosediamine) (glucosyl-(1->4Hep1)-heptosyl-(1->3)-heptosyl-(1->5)-kdo2-lipidA)
   UDPglucose + Heptosyl-heptosyl-kdo2-lipidA (glucosediaminyl) -> H+ + UDP + Glucosyl-heptosyl-heptosyl-kdo2-lipidA (glucosediamine)  (cytosol)
   Genes: NZ_CP022122_1_1520

21. Heptosyltransferase (LPS core synthesis) (glucosediamine) (heptosyl-(1->3Hep2)-glucosyl-(1->4Hep1)-heptosyl-(1->3)-heptosyl-(1->5)-kdo2-lipidA)
   ADP-L-glycero-D-manno-heptose + Glucosyl-heptosyl-heptosyl-kdo2-lipidA (glucosediamine) -> ADP + H+ + Heptosyl-glucosyl-heptosyl-heptosyl-kdo2-lipidA (glucosediamine)  (cytosol)

22. Geobacter metallireucens modelified lipid A transport via ABC system (periplasm)
   ATP [cytosol] + H2O [cytosol] + Heptosyl-glucosyl-heptosyl-heptosyl-kdo2-lipidA (glucosediamine) [cytosol] -> ADP [cytosol] + H+ [cytosol] + Phosphate [cytosol] + Heptosyl-glucosyl-heptosyl-heptosyl-kdo2-lipidA (glucosediamine) [periplasm]
   Genes: NZ_CP022122_1_1469

23. 4-amino-4-deoxy-L-arabinotransferase (LPS lipid A modification, periplasmic face of membrane))
   Undecaprenyl phosphate-4-amino-4-deoxy-L-arabinose + Heptosyl-glucosyl-heptosyl-heptosyl-kdo2-lipidA (glucosediamine) -> Undecaprenyl phosphate + 4-Amino-4-deoxy-L-arabinose modified core oligosaccharide lipid A (G. metallireducens, variant 2)  (periplasm)
   Genes: NZ_CP022122_1_798

24. G. metallireducens core lipid A transport via ABC system (periplasm to extracellular)
   ATP [cytosol] + H2O [cytosol] + 4-Amino-4-deoxy-L-arabinose modified core oligosaccharide lipid A (G. metallireducens, variant 2) [periplasm] -> ADP [cytosol] + H+ [cytosol] + Phosphate [cytosol] + 4-Amino-4-deoxy-L-arabinose modified core oligosaccharide lipid A (G. metallireducens, variant 2) [extracellular space]
   Genes: NZ_CP022122_1_1030 and NZ_CP022122_1_1031 and NZ_CP022122_1_1371

25. Undecaprenyl phosphate transport (cytoplasm to periplasm)
   Undecaprenyl phosphate [periplasm] -> Undecaprenyl phosphate [cytosol]

26. UDP-N-2,N-3-di-(3-hydroxyacyl)glucosediamine pyrophosphatase
   H2O + UDP-2,3-bis(3-hydroxytetradecanoyl)glucosediamine -> 2 H+ + UMP + 2,3-Bis(3-hydroxytetradecanoyl)-beta-D-glucosediamine 1-phosphate  (cytosol)

27. UDP-3-O-acetylglucosamine deacetylase, EC 3.5.1.108
   H2O + UDP-3-O-(3-hydroxytetradecanoyl)-N-acetylglucosamine -> Acetate + UDP-3-O-(3-hydroxytetradecanoyl)-D-glucosamine  (cytosol)
   Genes: NZ_CP022122_1_1474

28. UDP-3-O-(3-hydroxymyristoyl)glucosamine acyltransferase, EC 2.3.1.191
   (R)-3-Hydroxytetradecanoyl-[acyl-carrier protein] + UDP-3-O-(3-hydroxytetradecanoyl)-D-glucosamine -> Acyl carrier protein + H+ + UDP-2,3-bis(3-hydroxytetradecanoyl)glucosamine  (cytosol)
   Genes: NZ_CP022122_1_1998

29. Lipid A disaccaride synthase, EC 2.4.1.182
   2,3-Bis(3-hydroxytetradecanoyl)-beta-D-glucosaminyl 1-phosphate + UDP-2,3-bis(3-hydroxytetradecanoyl)glucosamine -> H+ + Lipid A Disaccharide + UDP  (cytosol)
   Genes: NZ_CP022122_1_1470

30. Tetraacyldisaccharide 4'kinase, EC 2.7.1.130
   ATP + Lipid A Disaccharide -> ADP + H+ + 2,3,2'3'-Tetrakis(beta-hydroxymyristoyl)-D-glucosaminyl-1,6-beta-D-glucosamine 1,4'-bisphosphate  (cytosol)
   Genes: NZ_CP022122_1_927

31. UDP-sugar hydrolase, EC 3.6.1.54
   H2O + UDP-2,3-bis(3-hydroxytetradecanoyl)glucosamine -> 2 H+ + 2,3-Bis(3-hydroxytetradecanoyl)-beta-D-glucosaminyl 1-phosphate + UMP  (cytosol)

32. Endotoxin Synthesis (myristoyl transferase), EC 2.3.1.243
   KDO(2)-lipid IV(A) with laurate + Myristoyl-ACP (n-C14:0ACP) -> Acyl carrier protein + KDO(2)-lipid (A)  (cytosol)

33. Heptosyltransferase I (LPS core synthesis), EC 2.4
   ADP-L-glycero-D-manno-heptose + KDO(2)-lipid (A) -> ADP + H+ + Heptosyl-kdo2-lipidA  (cytosol)

34. Heptosyltransferase II (LPS core synthesis), EC 2
   ADP-L-glycero-D-manno-heptose + Heptosyl-kdo2-lipidA -> ADP + H+ + Heptosyl-heptosyl-kdo2-lipidA  (cytosol)
   Genes: NZ_CP022122_1_1518

35. LPS heptose kinase I (LPS core synthesis)
   ATP + Heptosyl-heptosyl-kdo2-lipidA -> ADP + H+ + Phospho-heptosyl-heptosyl-kdo2-lipidA  (cytosol)

36. Heptosyltransferase III (LPS core synthesis)
   ADP-L-glycero-D-manno-heptose + Phospho-heptosyl-heptosyl-kdo2-lipidA -> ADP + H+ + Heptosyl-phospho-heptosyl-heptosyl-kdo2-lipidA  (cytosol)
   Genes: NZ_CP022122_1_1070 or NZ_CP022122_1_1516 or NZ_CP022122_1_1519

37. LPS heptose kinase II (LPS core synthesis)
   ATP + Heptosyl-phospho-heptosyl-heptosyl-kdo2-lipidA -> ADP + H+ + Phospho-heptosyl-phospho-heptosyl-heptosyl-kdo2-lipidA  (cytosol)
   Genes: NZ_CP022122_1_820

38. 3-deoxy-D-manno-octulosonic acid transferase III (LPS core biosynthesis)
   CMP-3-deoxy-D-manno-octulosonate + Phospho-heptosyl-phospho-heptosyl-heptosyl-kdo2-lipidA -> CMP + H+ + Kdo-phospho-heptosyl-phospho-heptosyl-heptosyl-kdo2-lipidA  (cytosol)

39. Rhamnosyltransferase I (LPS core biosynthesis)
   DTDP-L-rhamnose + Kdo-phospho-heptosyl-phospho-heptosyl-heptosyl-kdo2-lipidA -> DTDP + H+ + Inner core oligosaccharide lipid A (E coli)  (cytosol)

40. Glucosyltransferase I (LPS core synthesis)
   Inner core oligosaccharide lipid A (E coli) + UDPglucose -> Glucosyl-inner core oligosaccharide lipid A + H+ + UDP  (cytosol)

41. Galactosyltransferase I (LPS core synthesis)
   Glucosyl-inner core oligosaccharide lipid A + UDPglucose -> Galactosyl-glucosyl-inner core oligosaccharide lipid A + H+ + UDP  (cytosol)
   Genes: NZ_CP022122_1_815

42. Glucosyltransferase II (LPS core synthesis)
   Galactosyl-glucosyl-inner core oligosaccharide lipid A + UDPglucose -> Glucosyl-galactosyl-glucosyl-inner core oligosaccharide lipid A + H+ + UDP  (cytosol)

43. Glucosyltransferase III (LPS core synthesis)
   Glucosyl-galactosyl-glucosyl-inner core oligosaccharide lipid A + UDPglucose -> Glucosyl-glucosyl-galactosyl-glucosyl-inner core oligosaccharide lipid A + H+ + UDP  (cytosol)

44. Heptosyltransferase IV (LPS core synthesis), EC 2.4.1.56
   ADP-L-glycero-D-manno-heptose + Glucosyl-glucosyl-galactosyl-glucosyl-inner core oligosaccharide lipid A -> ADP + Core oligosaccharide lipid A + H+  (cytosol)
   Genes: NZ_CP022122_1_813

45. Core oligosaccharide lipid A transport via ABC system (periplasm)
   ATP [cytosol] + Core oligosaccharide lipid A [cytosol] + H2O [cytosol] -> ADP [cytosol] + H+ [cytosol] + Phosphate [cytosol] + Core oligosaccharide lipid A [periplasm]
   Genes: NZ_CP022122_1_980

46. Core oligosaccharide lipid A transport via ABC system (periplasm to extracellular)
   ATP [cytosol] + H2O [cytosol] + Core oligosaccharide lipid A [periplasm] -> ADP [cytosol] + H+ [cytosol] + Phosphate [cytosol] + Core oligosaccharide lipid A [extracellular space]
   Genes: NZ_CP022122_1_1371

47. Lipid A transport via ABC system (periplasm)
   ATP [cytosol] + H2O [cytosol] + KDO(2)-lipid (A) [cytosol] -> ADP [cytosol] + H+ [cytosol] + Phosphate [cytosol] + KDO(2)-lipid (A) [periplasm]
   Genes: NZ_CP022122_1_1469 or NZ_CP022122_1_980

48. Lipid A transport via ABC system (periplasm to extracellular)
   ATP [cytosol] + H2O [cytosol] + KDO(2)-lipid (A) [periplasm] -> ADP [cytosol] + H+ [cytosol] + Phosphate [cytosol] + KDO(2)-lipid (A) [extracellular space]
   Genes: NZ_CP022122_1_1371 or (NZ_CP022122_1_1030 and NZ_CP022122_1_1031 and NZ_CP022122_1_1371)

49. Endotoxin Synthesis (palmitoleoyl ACP)
   Cis-hexadec-9-enoyl-[acyl-carrier protein] (n-C16:1) + KDO(2)-lipid IV(A) -> Acyl carrier protein + KDO(2)-lipid IV(A) with palmitoleoyl  (cytosol)
   Genes: NZ_CP022122_1_1044

50. Endotoxin Synthesis (myristoyl transferase)
   KDO(2)-lipid IV(A) with palmitoleoyl + Myristoyl-ACP (n-C14:0ACP) -> Acyl carrier protein + Cold adapted KDO(2)-lipid (A)  (cytosol)

51. Lipid (cold) A transport via ABC system (periplasm)
   ATP [cytosol] + H2O [cytosol] + Cold adapted KDO(2)-lipid (A) [cytosol] -> ADP [cytosol] + H+ [cytosol] + Phosphate [cytosol] + Cold adapted KDO(2)-lipid (A) [periplasm]
   Genes: NZ_CP022122_1_980

52. Cold lipid A transport via ABC system (periplasm to extracellular)
   ATP [cytosol] + H2O [cytosol] + Cold adapted KDO(2)-lipid (A) [periplasm] -> ADP [cytosol] + H+ [cytosol] + Phosphate [cytosol] + Cold adapted KDO(2)-lipid (A) [extracellular space]
   Genes: NZ_CP022122_1_1371

53. Sedoheptulose 7-phosphate isomerase, EC 5.3.1.28
   Sedoheptulose 7-phosphate -> D-Glycero-D-manno-heptose 7-phosphate  (cytosol)
   Genes: NZ_CP022122_1_1558

54. D-glycero-D-manno-heptose 7-phosphate kinase
   ATP + D-Glycero-D-manno-heptose 7-phosphate -> ADP + D-Glycero-D-manno-heptose 1,7-bisphosphate + H+  (cytosol)
   Genes: NZ_CP022122_1_193

55. D-glycero-D-manno-heptose 1,7-bisphosphate phosphatase
   D-Glycero-D-manno-heptose 1,7-bisphosphate + H2O -> D-Glycero-D-manno-heptose 1-phosphate + Phosphate  (cytosol)

56. D-glycero-D-manno-hepose 1-phosphate adenyltransferase, EC 2.7.7.70
   ATP + D-Glycero-D-manno-heptose 1-phosphate + H+ -> ADP-D-glycero-D-manno-heptose + Diphosphate  (cytosol)
   Genes: NZ_CP022122_1_193

57. ADP-D-glycero-D-manno-heptose epimerase, EC 5.1.3.20
   ADP-D-glycero-D-manno-heptose -> ADP-L-glycero-D-manno-heptose  (cytosol)
   Genes: NZ_CP022122_1_137

58. UDP-N-acetylglucosamine 3-dehydrogenase, NAD-dependent
   NAD+ + UDP-N-acetyl-D-glucosamine <-> H+ + NADH + UDP-2-acetamido-2-deoxy-alpha-D-ribo-hexopyranos-3-ulose  (cytosol)

59. UDP-2-acetamido-2-deoxy-alpha-D-ribo-hexopyranos-3-ulose 3-aminotransferase
   L-Glutamate + UDP-2-acetamido-2-deoxy-alpha-D-ribo-hexopyranos-3-ulose <-> 2-Oxoglutarate + UDP-2-N-acetylglucose-2,3-diamine  (cytosol)

60. UDP-4''-ketopentose:UDP-4-amino-4-deoxy-L-arabinose aminotransferase, EC 2.6.1.87
   L-Glutamate + UDP-4-keto-pyranose <-> 2-Oxoglutarate + Uridine 5''-diphospho-{beta}-4-deoxy-4-amino-L-arabinose  (cytosol)

61. UDP-glucuronate C-4'' decarboxylase, EC 1.1.1.305
   NAD+ + UDP-D-glucuronate -> CO2 + NADH + UDP-4-keto-pyranose  (cytosol)

62. Transport (cytoplasm to periplasm)
   Undecaprenyl phosphate-4-amino-4-deoxy-L-arabinose [cytosol] -> Undecaprenyl phosphate-4-amino-4-deoxy-L-arabinose [periplasm]